Pentose and glucuronate interconversions in Nitratidesulfovibrio vulgaris DP4
Subsystem of Desulfovibrio_1 (cgj-tang/MAMBO_MCMC_run), a genome-scale metabolic model of Nitratidesulfovibrio vulgaris DP4. It holds 5 reactions and 7 genes.
The model file names no subsystems; reactions are grouped by the subsystem or pathway that their identifiers have in BiGG, VMH, KEGG or MetaCyc, so a group may be only a fragment of its pathway.

1. ATP:D-ribulose 5-phosphotransferase (rxn01114_c0), EC 2.7.1.16, 2.7.1.47
   ATP + D-Ribulose <-> ADP + H+ + D-Ribulose5-phosphate  (cytosol_0)
   Genes: fig|391774.8.peg.1081

2. L Arabinose aldose ketose isomerase (rxn01292_c0), EC 5.3.1.4
   L-Arabinose <-> L-Ribulose  (cytosol_0)
   Genes: fig|391774.8.peg.2495

3. D xylose aldose ketose isomerase (rxn01044_c0), EC 5.3.1.5
   Xylose <-> D-Lyxulose  (cytosol_0)
   Genes: fig|391774.8.peg.322

4. UTP:alpha-D-glucose-1-phosphate uridylyltransferase (rxn00213_c0), EC 2.7.7.9
   UTP + Glucose-1-phosphate <-> PPi + UDP-glucose  (cytosol_0)
   Genes: (fig|391774.8.peg.1122) or (fig|391774.8.peg.1993)

5. UDP glucose NAD 6 oxidoreductase (rxn00211_c0), EC 1.1.1.22
   H2O + 2 NAD + UDP-glucose <-> 2 NADH + 3 H+ + UDPglucuronate  (cytosol_0)
   Genes: (fig|391774.8.peg.367) or (fig|391774.8.peg.1456)